Pathway: Glyoxylate and dicarboxylate metabolism - Mesomycoplasma hyopneumoniae 168
KEGG pathway mhn00630
Organism: Mesomycoplasma hyopneumoniae 168 (Prokaryotes > Bacteria > Mycoplasmatota > Mesomycoplasma)
Genes are placed on KEGG's reference pathway by orthology. The organism may not use every step.
Class: Metabolism > Carbohydrate metabolism

## Reactions
* Glycine => L-Serine. 5,10-Methylenetetrahydrofolate + Glycine + H2O <=> Tetrahydrofolate + L-Serine (R00945, EC 2.1.2.1). Catalysed by glycine hydroxymethyltransferase: glyA (MHP168_243).
* Glycine => Ammonia. Glycine + Tetrahydrofolate + NAD+ <=> 5,10-Methylenetetrahydrofolate + Ammonia + CO2 + NADH + H+ (R01221, EC 1.4.1.27). Catalysed by dihydrolipoyl dehydrogenase: pdhD-1 (MHP168_578), pdhD (MHP168_514).
